AGORA2 Bacillus amyloliquefaciens Y2: Histidine metabolism
Organism: Bacillus amyloliquefaciens Y2
18 reactions and 20 genes.

1. ATP phosphoribosyltransferase, EC 2.4.2.17
   ATP + 5-Phospho-alpha-D-ribose 1-diphosphate => Diphosphate + 1-(5-Phosphoribosyl)-ATP  (cytosol)
   Genes: MUS_RS17765 or (unknown gene and MUS_RS17770)

2. phosphoribosyl-ATP pyrophosphatase, EC 3.6.1.31
   Water + 1-(5-Phosphoribosyl)-ATP => proton + Diphosphate + 1-(5-Phosphoribosyl)-AMP  (cytosol)
   Genes: MUS_RS17735 and MUS_RS17735

3. phosphoribosyl-AMP cyclohydrolase, EC 3.5.4.19
   Water + 1-(5-Phosphoribosyl)-AMP => 1-(5-Phosphoribosyl)-5-[(5-phosphoribosylamino)methylideneamino]imidazole-4-carboxamide  (cytosol)
   Genes: MUS_RS17735 and MUS_RS17735

4. 1-(5-phosphoribosyl)-5-[(5-phosphoribosylamino)methylideneamino)imidazole-4-carboxamide isomerase, EC 5.3.1.16
   1-(5-Phosphoribosyl)-5-[(5-phosphoribosylamino)methylideneamino]imidazole-4-carboxamide <=> 5-[(5-phospho-1-deoxyribulos-1-ylamino)methylideneamino]-1-(5-phosphoribosyl)imidazole-4-carboxamide  (cytosol)
   Genes: MUS_RS17745

5. Imidazole-glycerol-3-phosphate synthase, EC 2.4.2.-
   L-glutamine + 5-[(5-phospho-1-deoxyribulos-1-ylamino)methylideneamino]-1-(5-phosphoribosyl)imidazole-4-carboxamide => 5-Amino-1-(5-Phospho-D-ribosyl)imidazole-4-carboxamide + D-erythro-1-(Imidazol-4-yl)glycerol 3-phosphate + L-glutamate + proton  (cytosol)
   Genes: MUS_RS17750 and MUS_RS17740

6. imidazoleglycerol-phosphate dehydratase, EC 4.2.1.19
   D-erythro-1-(Imidazol-4-yl)glycerol 3-phosphate => Water + 3-(Imidazol-4-yl)-2-oxopropyl phosphate  (cytosol)
   Genes: MUS_RS17755

7. Histidinol-phosphate aminotransferase (EC 2.6.1.9)
   2-Oxoglutarate + L-Histidinol phosphate <=> L-glutamate + 3-(Imidazol-4-yl)-2-oxopropyl phosphate  (cytosol)
   Genes: MUS_RS11800 and MUS_RS11800

8. Nforglu[c] amidohydrolase, EC 3.5.1.68
   Water + N-Formyl-L-glutamate <=> Formate + L-glutamate  (cytosol)
   Genes: MUS_RS13495

9. histidinol-phosphatase, EC 3.1.3.15
   Water + L-Histidinol phosphate => L-Histidinol + hydrogenphosphate  (cytosol)
   Genes: MUS_RS14990

10. L-histidinol:NAD+ oxidoreductase
   L-Histidinol + Nicotinamide adenine dinucleotide <=> proton + L-Histidinal + Nicotinamide adenine dinucleotide - reduced  (cytosol)
   Genes: MUS_RS17760

11. L-histidinal:NAD+ oxidoreductase
   Water + L-Histidinal + Nicotinamide adenine dinucleotide => 2 proton + L-histidine + Nicotinamide adenine dinucleotide - reduced  (cytosol)
   Genes: MUS_RS17760

12. Histidase, EC 4.3.1.3
   L-histidine => Ammonium + Urocanate  (cytosol)
   Genes: MUS_RS19935

13. Urocanase, EC 4.2.1.49
   Water + Urocanate => 4-Imidazolone-5-propanoate  (cytosol)
   Genes: MUS_RS19940

14. Imidazolonepropionase, EC 3.5.2.7
   4-Imidazolone-5-propanoate + Water => N-Formimidoyl-L-glutamate + proton  (cytosol)
   Genes: MUS_RS19945

15. formimidoylglutamase, EC 3.5.3.8
   N-Formimidoyl-L-glutamate + Water + proton => Formamide + L-glutamate  (cytosol)
   Genes: MUS_RS19950

16. Glutamate Formimidoyltransferase, EC 2.1.2.5, 4.3.1.4
   N-Formimidoyl-L-glutamate + proton + 5,6,7,8-Tetrahydrofolate => 5-Formiminotetrahydrofolate + L-glutamate  (cytosol)

17. Imidazole Acetaldeyde Dehydrogenase, EC 1.2.1.3
   Water + imidazole-4-acetaldehyde + Nicotinamide adenine dinucleotide => 2 proton + imidazol-4-ylacetate + Nicotinamide adenine dinucleotide - reduced  (cytosol)
   Genes: MUS_RS10795 or MUS_RS03675 or MUS_RS15015 or MUS_RS20190

18. iad[c] amidohydrolase, EC 3.5.1.4
   Water + Indole-3-acetamide => indole-3-acetate + Ammonium  (cytosol)
   Genes: MUS_RS06780

Genes: MUS_RS17765, MUS_RS17770, MUS_RS19950, MUS_RS19935, MUS_RS17760, MUS_RS14990, MUS_RS11800, MUS_RS17750, MUS_RS17740, MUS_RS17755, MUS_RS10795, MUS_RS03675, MUS_RS15015, MUS_RS20190, MUS_RS06780, MUS_RS19945, MUS_RS13495, MUS_RS17735, MUS_RS17745, MUS_RS19940